Cardiolipin Biosynthesis CL(14:0/14:0/18:3(9Z,12Z,15Z)/20:1(11Z)) (SMP0096272, PW097295)

Organism: Drosophila melanogaster
Category: Metabolic

Summary
Cardiolipin (CL) is an important component of the inner mitochondrial membrane where it constitutes about 20% of the total lipid composition. It is essential for the optimal function of numerous enzymes that are involved in mitochondrial energy metabolism (Wikipedia). Cardiolipin biosynthesis occurs mainly in the mitochondria, but there also exists an alternative synthesis route for CDP-diacylglycerol that takes place in the endoplasmic reticulum. This second route may supplement this pathway. All membrane-localized enzymes are coloured dark green in the image. First, dihydroxyacetone phosphate (or glycerone phosphate) from glycolysis is used by the cytosolic enzyme glycerol-3-phosphate dehydrogenase [NAD(+)] to synthesize sn-glycerol 3-phosphate. Second, the mitochondrial outer membrane enzyme glycerol-3-phosphate acyltransferase esterifies an acyl-group to the sn-1 position of sn-glycerol 3-phosphate to form 1-acyl-sn-glycerol 3-phosphate (lysophosphatidic acid or LPA). Third, the enzyme 1-acyl-sn-glycerol-3-phosphate acyltransferase converts LPA into phosphatidic acid (PA or 1,2-diacyl-sn-glycerol 3-phosphate) by esterifying an acyl-group to the sn-2 position of the glycerol backbone. PA is then transferred to the inner mitochondrial membrane to continue cardiolipin synthesis. Fourth, magnesium-dependent phosphatidate cytidylyltransferase catalyzes the conversion of PA into CDP-diacylglycerol. Fifth, CDP-diacylglycerol--glycerol-3-phosphate 3-phosphatidyltransferase synthesizes phosphatidylglycerophosphate (PGP). Sixth, phosphatidylglycerophosphatase and protein-tyrosine phosphatase dephosphorylates PGP to form phosphatidylglycerol (PG). Last, cardiolipin synthase catalyzes the synthesis of cardiolipin by transferring a phosphatidyl group from a second CDP-diacylglycerol to PG. It requires a divalent metal cation cofactor.

Proteins
Phosphatidate cytidylyltransferase (CdsA-RA, B6IDT4); BcDNA.GH07066 (mino, Q9Y137); 1-acyl-sn-glycerol-3-phosphate acyltransferase (Agpat1, Q9VYJ4); Glycerol-3-phosphate dehydrogenase [NAD(+)], cytoplasmic (Gpdh, Q9VML0); CDP-diacylglycerol--glycerol-3-phosphate 3-phosphatidyltransferase (PL D, Q9VE36); Phosphatidylglycerophosphatase and protein-tyrosine phosphatase 1 (PTPMT1, Q9VCI6); Probable cardiolipin synthase (CMP-forming) (CLS, Q9VBN4)

Metabolites
CDP-DG(14:0/14:0); CDP-DG(18:3(9Z,12Z,15Z)/20:1(11Z)); CL(14:0/14:0/18:3(9Z,12Z,15Z)/20:1(11Z)); Coenzyme A; Cytidine monophosphate; Cytidine triphosphate; Dihydroxyacetone phosphate; Glycerol 3-phosphate; Hydrogen Ion; LPA(14:0/0:0); NAD; NADH; PA(14:0/14:0); PG(14:0/14:0); PGP(14:0/14:0); Phosphate; Pyrophosphate; Tetradecanoyl-CoA; Water

Reactions
1. NADH + Dihydroxyacetone phosphate + Hydrogen Ion => NAD + Glycerol 3-phosphate; catalyst: Glycerol-3-phosphate dehydrogenase [NAD(+)], cytoplasmic (Gpdh)
2. Tetradecanoyl-CoA + Glycerol 3-phosphate => Coenzyme A + LPA(14:0/0:0); catalyst: BcDNA.GH07066 (mino)
3. LPA(14:0/0:0) + Tetradecanoyl-CoA => Coenzyme A + PA(14:0/14:0); catalyst: 1-acyl-sn-glycerol-3-phosphate acyltransferase (Agpat1)
4. Transport: PA(14:0/14:0) [Mitochondrial Outer Membrane] => PA(14:0/14:0) [Mitochondrial Inner Membrane]
5. PA(14:0/14:0) + Cytidine triphosphate => CDP-DG(14:0/14:0) + Pyrophosphate; catalyst: Phosphatidate cytidylyltransferase (CdsA-RA); EC 2.7.7.41
6. CDP-DG(14:0/14:0) + Glycerol 3-phosphate => Cytidine monophosphate + PGP(14:0/14:0); catalyst: CDP-diacylglycerol--glycerol-3-phosphate 3-phosphatidyltransferase (PL D); EC 2.7.8.5
7. Water + PGP(14:0/14:0) => PG(14:0/14:0) + Phosphate; catalyst: Phosphatidylglycerophosphatase and protein-tyrosine phosphatase 1 (PTPMT1)
8. CDP-DG(18:3(9Z,12Z,15Z)/20:1(11Z)) + PG(14:0/14:0) => Cytidine monophosphate + CL(14:0/14:0/18:3(9Z,12Z,15Z)/20:1(11Z)); catalyst: Probable cardiolipin synthase (CMP-forming) (CLS)

Linked pathways
Glycolysis via Dihydroxyacetone phosphate